Drug metabolism - other enzymes in Clostridioides difficile
Subsystem of 1496.6008 (emmamglass/ProbioticsAndWomensHealth), a genome-scale metabolic model of Clostridioides difficile. It holds 8 reactions and 13 genes.
The model file names no subsystems; reactions are grouped by the subsystem or pathway that their identifiers have in BiGG, VMH, KEGG or MetaCyc, so a group may be only a fragment of its pathway.
Gene identifiers with a prefix, such as ial:IALB_0134, appear to be sequence matches in KEGG and can belong to other species.

- 5-Fluorouridine + ATP <-> 5-Fluorouridine monophosphate + ADP + H+ in the cytosol. ATP:5-fluorouridine 5'-phosphotransferase (EC 2.7.1.48), encoded by ial:IALB_0134 or cdf:CD630_05570.
- 5-Fluorodihydrouracil + H2O <-> 2-Fluoro-3-ureidopropionic acid + H+ in the cytosol. 5,6-dihydro-5-fluorouracil amidohydrolase (EC 3.5.2.2), encoded by cdf:CD630_20830 or cdf:CD630_31780.
- 5'-Deoxy-5-fluorocytidine + H2O + H+ <-> Doxifluridine + NH3 in the cytosol. 5'-deoxy-5-fluorocytidine aminohydrolase (EC 3.5.4.5), encoded by cdf:CD630_24380.
- 6-Methylmercaptopurine + PRPP <-> 6-Methylthioinosine-5'-monophosphate + PPi + H+ in the cytosol. 6-Methylthiopurine 5'-Monophosphate Ribonucleotide:Diphosphate Phospho-D-Ribosyltransferase (EC 2.4.2.8), encoded by cdf:CD630_26910 or cdf:CD630_32310.
- Mercaptopurine + PRPP <-> 6-Thioinosine 5'-monophosphate + PPi + H+ in the cytosol. 6-Thioinosine 5'-Monophosphate:Diphosphate Phospho-D-Ribosyltransferase (EC 2.4.2.8), encoded by cdf:CD630_26910 or cdf:CD630_32310.
- 6-Thioinosine 5'-monophosphate + H2O + NAD <-> 6-Thioxanthine 5'-monophosphate + NADH + H+ in the cytosol. 6-thioinosine 5'-monophosphate:NAD+ oxidoreductase (EC 1.1.1.205), encoded by nir:NSED_00660 or mka:MK1600 or mru:mru_1208 or mfs:MFS40622_0148 or cdf:CD630_23350.
- H2O + ATP + L-Glutamine + 6-Thioxanthine 5'-monophosphate <-> 6-Thioguanosine monophosphate + PPi + AMP + L-Glutamate + 3 H+ in the cytosol. 6-Thioxanthine 5'-Monophosphate:L-Glutamine Amido-Ligase (Amp-Forming) (EC 6.3.5.2), encoded by cdf:CD630_01980.
- Thioguanine + PRPP <-> PPi + H+ + 6-Thioguanosine monophosphate in the cytosol. 6-Thioguanosine Monophosphate:Diphosphate Phospho-D-Ribosyltransferase (EC 2.4.2.8), encoded by cdf:CD630_26910 or cdf:CD630_32310.

Genes: ial:IALB_0134, cdf:CD630_05570, cdf:CD630_20830, cdf:CD630_31780, nir:NSED_00660, mka:MK1600, mru:mru_1208, mfs:MFS40622_0148, cdf:CD630_23350, cdf:CD630_24380, cdf:CD630_01980, cdf:CD630_26910, cdf:CD630_32310